AGORA2 Parabacteroides sp ASF519: Urea cycle
Organism: Parabacteroides sp ASF519
5 reactions and 4 genes.
Reactions are grouped by the subsystem they have in other AGORA2 strains.

reaction | equation | compartment | EC | gene rule | PMID
Acetylornithine deacetylase, reversible | N(2)-acetyl-L-ornithine + H2O ⇌ Acetate + Ornithine | cytoplasm | 3.5.1.14, 3.5.1.16 | C825_RS08085 | -
ornithine carbamoyltransferase | Carbamoyl phosphate + Ornithine ⇌ L-citrulline + H+ + phosphate | cytoplasm | 2.1.3.3 | - | -
N-acetyl-g-glutamyl-phosphate reductase | 2-acetamido-5-oxopentanoate + NADP+ + phosphate ⇌ N-acetyl-L-gamma-glutamyl phosphate(3-) + H+ + NADPH | cytoplasm | 1.2.1.38 | C825_RS03225 | -
Arginase | L-arginine + H2O → Ornithine + Urea | cytoplasm | 3.5.3.1 | C825_RS02115 or C825_RS11795 | -
L-Glutamate 5-Semialdehyde Dehydratase (Spontaneous) | L-Glutamate 5-semialdehyde → 1-Pyrroline-5-carboxylate + H2O + H+ | cytoplasm | - | - | -